Vitamin B6 metabolism in Gardnerella vaginalis
Subsystem of 2702.516 (emmamglass/bacterialvaginosis_interactions), a genome-scale metabolic model of Gardnerella vaginalis. It holds 3 reactions and 2 genes.
The model file names no subsystems; reactions are grouped by the subsystem or pathway that their identifiers have in BiGG, VMH, KEGG or MetaCyc, so a group may be only a fragment of its pathway.
Gene identifiers with a prefix, such as gva:HMPREF0424_0214, appear to be sequence matches in KEGG and can belong to other species.

- Pyridoxol + NADP ⇌ Pyridoxal + NADPH + H+ in the cytosol. PYRIDOXINE-4-DEHYDROGENASE-RXN (EC 1.1.1.65), encoded by gva:HMPREF0424_0214.
- 4-(Phosphonooxy)-threonine + H2O → 4-Hydroxy-L-threonine + Phosphate in the cytosol. O-Phospho-4-hydroxy-L-threonine phospho-lyase (adding water) (EC 4.2.3.1), encoded by gva:HMPREF0424_1019.
- Pyridoxal phosphate + H2O → Pyridoxal + Phosphate in the cytosol. pyridoxal-5'-phosphate phosphohydrolase (EC 3.1.3.74), no gene assigned.